One subsystem of Path2Models BMID000000142097, a genome-scale metabolic model of Sulfolobus acidocaldarius N8: 7 reactions and 3 genes.
The model assigns no subsystems; reactions are grouped by the KEGG pathway of their KEGG reaction, so a group may be only a fragment of its pathway. Arrows are two-way because the pipeline did not curate directions.

1. S-adenosylmethioninamine:spermidine 3-aminopropyltransferase, EC 2.5.1.16, 2.5.1.22
   H(+) + 5'-S-methyl-5'-thioadenosine + spermine(4+) <=> spermidine(3+) + S-adenosylmethioninaminium  (intracellular)
   Genes: speE [SacN8_03120]

2. S-adenosylmethioninamine:putrescine 3-aminopropyltransferase, EC 2.5.1.16
   H(+) + spermidine(3+) + 5'-S-methyl-5'-thioadenosine <=> putrescine + S-adenosylmethioninaminium  (intracellular)
   Genes: speE [SacN8_03120]

3. S-adenosylmethioninamine:cadaverine 3-aminopropyltransferase, EC 2.5.1.16
   H(+) + 5'-S-methyl-5'-thioadenosine + aminopropylcadaverine <=> S-adenosylmethioninaminium + cadaverine  (intracellular)
   Genes: speE [SacN8_03120]

4. (5-Glutamyl)-peptide:amino-acid 5-glutamyltransferase, EC 2.3.2.2
   H2O + R-S-Glutathione <=> H(+) + R-S-Cysteinylglycine + L-glutamate  (intracellular)
   Genes: SACN8_RS02070 [SacN8_02090]

5. glutathione gamma-glutamylaminopeptidase, EC 2.3.2.2, 3.4.11.4, 3.4.19.13
   H2O + glutathione <=> L-cysteinylglycine + L-glutamate  (intracellular)
   Genes: SACN8_RS02070 [SacN8_02090]

6. glutathione:L-amino-acid 5-glutamyltransferase, EC 2.3.2.2
   H(+) + an L-amino acid + glutathione <=> 5-L-glutamyl amino acid + L-cysteinylglycine  (intracellular)
   Genes: SACN8_RS02070 [SacN8_02090]

7. Isocitrate:NADP+ oxidoreductase (decarboxylating), EC 1.1.1.42
   CO(2) + 2-oxoglutarate + NADPH <=> NADP(+) + isocitrate(3-)  (intracellular)
   Genes: SACN8_RS11270 [SacN8_11560]

Subsystem: Glutathione metabolism